Lactobacillus salivarius JCM1046 (Tjmoutinho/Lactobacillus): Phenylalanine metabolism
Organism: Ligilactobacillus salivarius
4 reactions and 4 genes.
The model file names no subsystems; reactions are grouped by the subsystem or pathway that their identifiers have in BiGG, VMH, KEGG or MetaCyc, so a group may be only a fragment of its pathway.

1. 2-phenylacetamide amidohydrolase (rxn01843_c), EC 3.5.1.4
   H2O + H+ + 2-Phenylacetamide <=> NH3 + PACT  (cytosol)
   Genes: 1624_._19_._peg_._1980

2. acetaldehyde:NAD+ oxidoreductase (CoA-acetylating) (rxn00171_c), EC 1.2.1.10
   NAD + CoA + Acetaldehyde <=> NADH + Acetyl-CoA + H+  (cytosol)
   Genes: 1624_._19_._peg_._1946

3. (S)-3-hydroxyacyl-CoA:NAD+ oxidoreductase (rxn04750_c), EC 1.1.1.157, 1.1.1.35
   NAD + 4 H+ + (3S)-3-Hydroxyadipyl-CoA <=> NADH + 3-Oxoadipyl-CoA  (cytosol)
   Genes: 1624_._19_._peg_._169 or 1624_._19_._peg_._169

4. L-Phenylalanine:2-oxoglutarate aminotransferase (rxn00493_c), EC 2.6.1.1, 2.6.1.5, 2.6.1.57
   2-Oxoglutarate + L-Phenylalanine <=> L-Glutamate + Phenylpyruvate  (cytosol)
   Genes: 1624_._19_._peg_._829